Glycerolipid metabolism - Nitrosomonas sp. Is79A3
KEGG pathway nii00561
Organism: Nitrosomonas sp. Is79A3 (Prokaryotes > Bacteria > Betaproteobacteria > Nitrosomonas)
Projected from a reference pathway through KEGG orthologs, so not all of it need apply to this organism.
Only part of this genome's gene assignments is listed here.
Class: Metabolism > Lipid metabolism

## Acylglycerol degradation (module M00098, partly present)
1) Triacylglycerol => 1,2-Diacyl-sn-glycerol. Triacylglycerol + H2O <=> 1,2-Diacyl-sn-glycerol + Fatty acid (R02250, EC 3.1.1.3). Catalysed by triacylglycerol lipase: Nit79A3_0869.
2) 1,2-Diacyl-sn-glycerol => 1-Acylglycerol. 1,2-Diacyl-sn-glycerol + H2O <=> 1-Acylglycerol + Fatty acid (R02687, EC 3.1.1.3). Catalysed by triacylglycerol lipase: Nit79A3_0869.
3) 1-Acylglycerol => Glycerol. Reaction R01351.

## Further reactions
1-Acyl-sn-glycerol 3-phosphate => Phosphatidate. Phosphatidate + CoA <=> 1-Acyl-sn-glycerol 3-phosphate + Acyl-CoA (R02241, EC 2.3.1.51). Catalysed by 1-acyl-sn-glycerol-3-phosphate acyltransferase: Nit79A3_1148, Nit79A3_3443.
Glycerol => sn-Glycerol 3-phosphate. ATP + Glycerol <=> ADP + sn-Glycerol 3-phosphate (R00847, EC 2.7.1.30). Catalysed by glycerol kinase: Nit79A3_3153.
Acyl phosphate + sn-Glycerol 3-phosphate => 1-Acyl-sn-glycerol 3-phosphate. Acyl phosphate + sn-Glycerol 3-phosphate <=> 1-Acyl-sn-glycerol 3-phosphate + Orthophosphate (R12241, EC 2.3.1.275). Catalysed by acyl phosphate:glycerol-3-phosphate acyltransferase: Nit79A3_0357.
D-Glycerate => 2-Phospho-D-glycerate. D-Glycerate + ATP <=> 2-Phospho-D-glycerate + ADP (R08572, EC 2.7.1.165). Catalysed by glycerate 2-kinase: Nit79A3_3175.
Acyl-[acyl-carrier protein] => Acyl phosphate. Acyl-[acyl-carrier protein] + Orthophosphate <=> Acyl phosphate + Acyl-carrier protein (R12240, EC 2.3.1.274). Catalysed by phosphate acyltransferase: Nit79A3_3139.
